A KEGG organism pathway
Organism: Mycobacteroides abscessus subsp. bolletii 50594 (Prokaryotes > Bacteria > Actinomycetota > Mycobacteroides)
Genes are placed on KEGG's reference pathway by orthology. The organism may not use every step.

Reactions:
  Acrylamide => Acrylic acid. Acrylic acid + Ammonia <=> Acrylamide + H2O (R05551, EC 3.5.1.4). Catalysed by amidase: MASS_0693, MASS_1767, MASS_2108, MASS_4671.
  2-Phenylacetamide => Phenylacetic acid. 2-Phenylacetamide + H2O <=> Phenylacetic acid + Ammonia (R02540, EC 3.5.1.4). Catalysed by amidase: MASS_0693, MASS_1767, MASS_2108, MASS_4671.

The pathway described above: Styrene degradation - Mycobacteroides abscessus subsp. bolletii 50594
KEGG pathway mabb00643
Class: Metabolism > Xenobiotics biodegradation and metabolism
